Cardiolipin Biosynthesis CL(22:5(7Z,10Z,13Z,16Z,19Z)/18:1(9Z)/22:6(4Z,7Z,10Z,13Z,16Z,19Z)/22:5(7Z,10Z,13Z,16Z,19Z)) (SMP0080296, PW081312)

Organism: Bos taurus
Category: Metabolic

Description:
Cardiolipin (CL) is an important component of the inner mitochondrial membrane where it constitutes about 20% of the total lipid composition. It is essential for the optimal function of numerous enzymes that are involved in mitochondrial energy metabolism. (Wikipedia) Cardiolipin biosynthesis occurs mainly in the mitochondria, but there also exists an alternative synthesis route for CDP-diacylglycerol that takes place in the endoplasmic reticulum. This second route may supplement this pathway. All membrane-localized enzymes are coloured dark green in the image. First, dihydroxyacetone phosphate (or glycerone phosphate) from glycolysis is used by the cytosolic enzyme glycerol-3-phosphate dehydrogenase [NAD(+)] to synthesize sn-glycerol 3-phosphate. Second, the mitochondrial outer membrane enzyme glycerol-3-phosphate acyltransferase esterifies an acyl-group to the sn-1 position of sn-glycerol 3-phosphate to form 1-acyl-sn-glycerol 3-phosphate (lysophosphatidic acid or LPA). Third, the enzyme 1-acyl-sn-glycerol-3-phosphate acyltransferase converts LPA into phosphatidic acid (PA or 1,2-diacyl-sn-glycerol 3-phosphate) by esterifying an acyl-group to the sn-2 position of the glycerol backbone. PA is then transferred to the inner mitochondrial membrane to continue cardiolipin synthesis. Fourth, magnesium-dependent phosphatidate cytidylyltransferase catalyzes the conversion of PA into CDP-diacylglycerol. Fifth, CDP-diacylglycerol--glycerol-3-phosphate 3-phosphatidyltransferase synthesizes phosphatidylglycerophosphate (PGP). Sixth, phosphatidylglycerophosphatase and protein-tyrosine phosphatase dephosphorylates PGP to form phosphatidylglycerol (PG). Last, cardiolipin synthase catalyzes the synthesis of cardiolipin by transferring a phosphatidyl group from a second CDP-diacylglycerol to PG. It requires a divalent metal cation cofactor.

Steps:
1. NADH + Dihydroxyacetone phosphate + Hydrogen Ion => NAD + Glycerol 3-phosphate; enzyme: Glycerol-3-phosphate dehydrogenase [NAD(+)], cytoplasmic (GPD1)
2. Clupanodonoyl-CoA + Glycerol 3-phosphate => Coenzyme A + LPA(22:5(7Z,10Z,13Z,16Z,19Z)/0:0); enzyme: Dihydroxyacetone phosphate acyltransferase (GNPAT)
3. Oleoyl-CoA + LPA(22:5(7Z,10Z,13Z,16Z,19Z)/0:0) => Coenzyme A + PA(22:5(7Z,10Z,13Z,16Z,19Z)/18:1(9Z)); enzyme: 1-acyl-sn-glycerol-3-phosphate acyltransferase delta (AGPAT4)
4. Transport: PA(22:5(7Z,10Z,13Z,16Z,19Z)/18:1(9Z)) [Mitochondrial Outer Membrane] => PA(22:5(7Z,10Z,13Z,16Z,19Z)/18:1(9Z)) [Mitochondrial Inner Membrane]
5. PA(22:5(7Z,10Z,13Z,16Z,19Z)/18:1(9Z)) + Cytidine triphosphate => CDP-DG(22:5(7Z,10Z,13Z,16Z,19Z)/18:1(9Z)) + Pyrophosphate; enzyme: Phosphatidate cytidylyltransferase 2 (CDS2); EC 2.7.7.41
6. CDP-DG(22:5(7Z,10Z,13Z,16Z,19Z)/18:1(9Z)) + Glycerol 3-phosphate => Cytidine monophosphate + PGP(22:5(7Z,10Z,13Z,16Z,19Z)/18:1(9Z)); enzyme: CDP-diacylglycerol--glycerol-3-phosphate 3-phosphatidyltransferase, mitochondrial (PGS1); EC 2.7.8.5
7. Water + PGP(22:5(7Z,10Z,13Z,16Z,19Z)/18:1(9Z)) => PG(22:5(7Z,10Z,13Z,16Z,19Z)/18:1(9Z)) + Phosphate; enzyme: Protein tyrosine phosphatase, mitochondrial 1 (PTPMT1)
8. PG(22:5(7Z,10Z,13Z,16Z,19Z)/18:1(9Z)) + CDP-DG(22:6(4Z,7Z,10Z,13Z,16Z,19Z)/22:5(7Z,10Z,13Z,16Z,19Z)) => Cytidine monophosphate + CL(22:5(7Z,10Z,13Z,16Z,19Z)/18:1(9Z)/22:6(4Z,7Z,10Z,13Z,16Z,19Z)/22:5(7Z,10Z,13Z,16Z,19Z)); enzyme: CRLS1 protein (CRLS1)

Linked pathways:
Glycolysis via Dihydroxyacetone phosphate

Proteins:
Glycerol-3-phosphate dehydrogenase [NAD(+)], cytoplasmic (GPD1, Q5EA88); Phosphatidate cytidylyltransferase 2 (CDS2, A0JNC1); Dihydroxyacetone phosphate acyltransferase (GNPAT, A4IF87); CDP-diacylglycerol--glycerol-3-phosphate 3-phosphatidyltransferase, mitochondrial (PGS1, Q2KJ28); CRLS1 protein (CRLS1, A5PJS7); Protein tyrosine phosphatase, mitochondrial 1 (PTPMT1, Q2NKZ7); 1-acyl-sn-glycerol-3-phosphate acyltransferase delta (AGPAT4, Q5E9R2)

Metabolites:
CDP-DG(22:5(7Z,10Z,13Z,16Z,19Z)/18:1(9Z)); CDP-DG(22:6(4Z,7Z,10Z,13Z,16Z,19Z)/22:5(7Z,10Z,13Z,16Z,19Z)); CL(22:5(7Z,10Z,13Z,16Z,19Z)/18:1(9Z)/22:6(4Z,7Z,10Z,13Z,16Z,19Z)/22:5(7Z,10Z,13Z,16Z,19Z)); Clupanodonoyl-CoA; Coenzyme A; Cytidine monophosphate; Cytidine triphosphate; Dihydroxyacetone phosphate; Glycerol 3-phosphate; Hydrogen Ion; LPA(22:5(7Z,10Z,13Z,16Z,19Z)/0:0); NAD; NADH; Oleoyl-CoA; PA(22:5(7Z,10Z,13Z,16Z,19Z)/18:1(9Z)); PG(22:5(7Z,10Z,13Z,16Z,19Z)/18:1(9Z)); PGP(22:5(7Z,10Z,13Z,16Z,19Z)/18:1(9Z)); Phosphate; Pyrophosphate; Water